Hyphomicrobium-nitrativorans (paromita98/RECONSTRUCTION-OF-GENOME-SCALE-METABOLIC-MODEL): beta-alanine biosynthesis II
Organism: Hyphomicrobium nitrativorans
16 reactions and 6 genes.

1. Propanoate:CoA ligase (AMP-forming) (rxn00674_c0), EC 6.2.1.17
   ATP + CoA + Propionate => H+ + AMP + PPi + Propionyl-CoA  (cytosol)
   Genes: NC_022997_1_256853_254916

2. Butanoyl-CoA:oxygen 2-oxidoreductase (rxn00872_c0), EC 1.3.8.1
   Crotonyl-CoA + FADH2 => H+ + FAD + Butyryl-CoA  (cytosol)
   Genes: NC_022997_1_3474830_3473337

3. ATP:propanoate adenylyltransferase (rxn00986_c0), EC 6.2.1.17
   ATP + Propionate => PPi + Propionyladenylate  (cytosol)
   Genes: NC_022997_1_256853_254916

4. Propionyladenylate:CoA propionyltransferase (rxn00675_c0), EC 6.2.1.17
   CoA + Propionyladenylate => H+ + AMP + Propionyl-CoA  (cytosol)
   Genes: NC_022997_1_256853_254916

5. 2-Methylpropanoyl-CoA:oxygen 2,3-oxidoreductase (rxn01923_c0), EC 1.3.8.1
   O2 + 2 Isobutyryl-CoA => 2 H2O + 2 Methacrylyl-CoA  (cytosol)
   Genes: NC_022997_1_3474830_3473337

6. 3-Hydroxypropionyl-CoA hydro-lyase (rxn02181_c0), EC 4.2.1.17
   3-Hydroxypropanoyl-CoA <=> H2O + Acrylyl-CoA  (cytosol)
   Genes: NC_022997_1_2403845_2401908

7. rxn02260 (rxn02260_c0), EC 3.1.2.4
   H2O + 3-Hydroxypropanoyl-CoA => 2 H+ + CoA + Hydracrylic acid  (cytosol)
   Genes: NC_022997_1_1932816_1933790

8. 3-hydroxypropanoate:NAD+ oxidoreductase (rxn01174_c0), EC 1.1.1.59
   NAD + Hydracrylic acid <=> H+ + NADH + 3-Oxopropanoate  (cytosol)

9. L-Alanine:3-oxopropanoate aminotransferase (rxn00656_c0), EC 2.6.1.18
   L-Alanine + 3-Oxopropanoate <=> Pyruvate + beta-Alanine  (cytosol)
   Genes: NC_022997_1_2171107_2169776 or NC_022997_1_2177426_2176104

10. L-Alanine:3-oxopropanoate aminotransferase (rxn02925_c0), EC 2.6.1.18
   L-Alanine + 3-Oxo-2-methylpropanoate <=> Pyruvate + L-3-Amino-isobutyrate  (cytosol)
   Genes: NC_022997_1_2171107_2169776 or NC_022997_1_2177426_2176104

11. rxn02261 (rxn02261_c0), EC 3.1.2.4
   H2O + 3-Hydroxypropanoyl-CoA => 2 H+ + CoA + Hydracrylic acid  (cytosol)
   Genes: NC_022997_1_1932816_1933790

12. (S)-2-methylbutanoyl-CoA:oxygen 2,3-oxidoreductase (rxn02268_c0), EC 1.3.8.1
   O2 + 2 2-Methylbutyryl-CoA => 2 H2O + 2 Tiglyl-CoA  (cytosol)
   Genes: NC_022997_1_3474830_3473337

13. 3-Hydroxy-2-methylpropanoyl-CoA hydrolase (rxn02406_c0), EC 3.1.2.4
   H2O + 3-Hydroxyisobutyryl-CoA => 2 H+ + CoA + 3-Hydroxyisobutyrate  (cytosol)
   Genes: NC_022997_1_1932816_1933790

14. Hexanoyl-CoA:(acceptor) 2,3-oxidoreductase (rxn03251_c0), EC 1.3.8.8
   H+ + FAD + Hexanoyl-CoA <=> FADH2 + (2E)-Hexenoyl-CoA  (cytosol)
   Genes: NC_022997_1_3474830_3473337

15. (S)-3-Hydroxyisobutyryl-CoA hydrolase (rxn03433_c0), EC 3.1.2.4
   H2O + (S)-3-Hydroxyisobutyryl-CoA => H+ + CoA + 3-Hydroxyisobutyrate  (cytosol)
   Genes: NC_022997_1_1932816_1933790

16. 3-Hydroxy-2-methylpropanoyl-CoA hydrolase (rxn15401_c0), EC 3.1.2.4
   H2O + 3-Hydroxyisobutyryl-CoA => 2 H+ + CoA + (2R)-3-hydroxy-2-methylpropanoate  (cytosol)
   Genes: NC_022997_1_1932816_1933790